Pentose phosphate pathway in Enterococcus faecium UAA1023
Subsystem of AGORA2 Enterococcus faecium UAA1023, a genome-scale metabolic model of Enterococcus faecium UAA1023, version 2.01. It holds 25 reactions and 25 genes.

- ATP + 2-deoxy-D-ribose → 2-deoxy-D-ribose 5-phosphate(2-) + ADP + H+ in the cytosol. Deoxyribokinase (EC 2.7.1.15), encoded by U9U_RS10185. Rhea 30874; KEGG R02750; MetaNetX MNXR97781.
- 2-deoxy-D-ribose 5-phosphate(2-) ⇌ Acetaldehyde + Glyceraldehyde 3-phosphate in the cytosol. 2-Deoxy-D-ribose-5-phosphate acetaldehyde-lyase (EC 4.1.2.4), encoded by U9U_RS04115. MetaNetX MNXR50871.
- 2-Dehydro-3-deoxy-D-gluconate 6-phosphate ⇌ Glyceraldehyde 3-phosphate + Pyruvate in the cytosol. 2-dehydro-3-deoxy-D-gluconate-6-phosphate (EC 4.1.2.14), encoded by 1158549.3.256_1.peg. MetaNetX MNXR55318.
- Glyceraldehyde 3-phosphate + Sedoheptulose 7-phosphate ⇌ D-Erythrose 4-phosphate + D-Fructose 6-phosphate in the cytosol. Transaldolase (EC 2.2.1.2), encoded by 1158549.3.2167_41.peg. KEGG R01827; MetaNetX MNXR104715.
- Sedoheptulose 1,7-bisphosphate ⇌ Dihydroxyacetone phosphate + D-Erythrose 4-phosphate in the cytosol. Sedoheptulose 1,7-bisphosphate D-glyceraldehyde-3-phosphate-lyase (EC 4.1.2.13), encoded by U9U_RS09775 or U9U_RS12570 or U9U_RS10550. MetaNetX MNXR2186.
- D-Erythrose 4-phosphate + D-xylulose 5-phosphate(2-) ⇌ D-Fructose 6-phosphate + Glyceraldehyde 3-phosphate in the cytosol. Transketolase (EC 2.2.1.1), encoded by 1158549.3.2369_42.peg. KEGG R01830; MetaNetX MNXR104869.
- alpha-D-Ribose 5-phosphate + D-xylulose 5-phosphate(2-) ⇌ Glyceraldehyde 3-phosphate + Sedoheptulose 7-phosphate in the cytosol. Transketolase (EC 2.2.1.1), encoded by 1158549.3.2369_42.peg. MetaNetX MNXR104868.
- ATP + Sedoheptulose 7-phosphate → ADP + H+ + Sedoheptulose 1,7-bisphosphate in the cytosol. ATPSedoheptulose 7-phosphate 1-phosphotransferase (EC 2.7.1.11), encoded by U9U_RS11835. MetaNetX MNXR4174.
- 2-Deoxy-D-ribose 1-phosphate ⇌ 2-deoxy-D-ribose 5-phosphate(2-) in the cytosol. 2-Deoxy-D-Ribose 1-Phosphate 1, 5-Phosphomutase Ec:5.4.2.7, encoded by U9U_RS04145. MetaNetX MNXR4396.
- beta-D-glucose 6-phosphate + NADP+ ⇌ 6-phospho-D-glucono-1,5-lactone + H+ + NADPH in the cytosol. beta-D-Glucose-6-phosphateNADP+ 1-oxoreductase (EC 1.1.1.49), encoded by 1158549.3.1269_46.peg. MetaNetX MNXR2456.
- 6-phospho-D-glucono-1,5-lactone + H2O → 6-Phospho-D-gluconate + H+ in the cytosol. 6-Phosphogluconolactonase (EC 3.1.1.31), encoded by 1158549.3.2796_32.peg. Rhea 12559; KEGG R02035; MetaNetX MNXR102539.
- 6-Phospho-D-gluconate + NADP+ → CO2 + NADPH + D-ribulose 5-phosphate(2-) in the cytosol. Phosphogluconate Dehydrogenase (EC 1.1.1.351, 1.1.1.44), encoded by 1158549.3.1392_18.peg or 1158549.3.2178_18.peg. Rhea 10119; KEGG R01528; MetaNetX MNXR100389.
- D-ribulose 5-phosphate(2-) ⇌ D-xylulose 5-phosphate(2-) in the cytosol. Ribulose 5-Phosphate 3-Epimerase (EC 5.1.3.1), encoded by U9U_RS09140 or U9U_RS07170. KEGG R01529; MetaNetX MNXR104083.
- phosphate + D-xylulose 5-phosphate(2-) → Acetyl phosphate + Glyceraldehyde 3-phosphate + H2O in the cytosol. D-Xylulose 5-phosphate D-glyceraldehyde-3-phosphate-lyase (EC 4.1.2.22), encoded by U9U_RS14930. MetaNetX MNXR79509.
- alpha-D-Ribose 5-phosphate ⇌ D-ribulose 5-phosphate(2-) in the cytosol. Ribose-5-Phosphate Isomerase (EC 5.3.1.6), encoded by 1158549.3.92_39.peg. MetaNetX MNXR104084.
- D-Glucose 6-phosphate + NADP+ → 6-phospho-D-glucono-1,5-lactone + H+ + NADPH in the cytosol. glucose 6-phosphate dehydrogenase, encoded by 1158549.3.1269_46.peg.
- ATP + D-gluconate → 6-Phospho-D-gluconate + ADP + H+ in the cytosol. gluconokinase (EC 2.7.1.12), encoded by U9U_RS06705. Rhea 19436; KEGG R01737; MetaNetX MNXR100390.
- beta D-glucose + NAD+ ⇌ Gluconolactone + H+ + NADH in the cytosol. beta-D-Glucose:NAD+ 1-oxoreductase (EC 1.1.1.47), encoded by 1158549.3.2023_16.peg or 1158549.3.2204_16.peg. MetaNetX MNXR14840.
- beta D-glucose + NADP+ ⇌ Gluconolactone + H+ + NADPH in the cytosol. beta-D-Glucose:NADP+ 1-oxoreductase (EC 1.1.1.47), encoded by 1158549.3.2023_16.peg or 1158549.3.2204_16.peg. MetaNetX MNXR6068.
- alpha-D-Ribose 1-phosphate ⇌ alpha-D-Ribose 5-phosphate in the cytosol. Phosphopentomutase (EC 5.4.2.-, 5.4.2.2, 5.4.2.7), encoded by U9U_RS04145. MetaNetX MNXR103115.
- ATP + alpha-D-Ribose 5-phosphate ⇌ AMP + H+ + 5-Phospho-alpha-D-ribose 1-diphosphate in the cytosol. Phosphoribosylpyrophosphate Synthetase (EC 2.7.6.1), encoded by U9U_RS07090 or U9U_RS12200. MetaNetX MNXR103215.
- ATP + D-ribose → ADP + H+ + alpha-D-Ribose 5-phosphate in the cytosol. Ribokinase (EC 2.7.1.15), encoded by U9U_RS10185. MetaNetX MNXR103431.
- ATP + D-ribulose → ADP + H+ + D-ribulose 5-phosphate(2-) in the cytosol. D-Ribulokinase (EC 2.7.1.47), encoded by U9U_RS05735.
- ATP + L-Ribulose → ADP + H+ + L-Ribulose 5-phosphate in the cytosol. L-ribulokinase (L-ribulose) (EC 2.7.1.16), encoded by U9U_RS05735. MetaNetX MNXR5448.
- ATP + D-xylulose → ADP + H+ + D-xylulose 5-phosphate(2-) in the cytosol. Xylulokinase (EC 2.7.1.17), encoded by U9U_RS06835. KEGG R01639; MetaNetX MNXR105255.